Pathway: Fatty acid metabolism - Temnothorax americanus
KEGG pathway tame01212
Organism: Temnothorax americanus (Eukaryotes > Animals > Insects > Hymenoptera)
Projected from a reference pathway through KEGG orthologs, so not all of it need apply to this organism.
Only part of this genome's gene assignments is listed here.
Class: Pathway map

Fatty acid biosynthesis, elongation (module M00083, complete in this genome)
Step 1: Acetyl-[acyl-carrier protein] + Malonyl-[acyl-carrier protein] => Acetoacetyl-[acp]. Acetyl-[acyl-carrier protein] + Malonyl-[acyl-carrier protein] <=> Acetoacetyl-[acp] + CO2 + Acyl-carrier protein (R04355, EC 2.3.1.179, 2.3.1.85). Catalysed by fatty acid synthase, animal type: 143896028; 3-oxoacyl-[acyl-carrier-protein] synthase II: 143898387.
Step 2: Acetoacetyl-[acp] => (3R)-3-Hydroxybutanoyl-[acyl-carrier protein]. (3R)-3-Hydroxybutanoyl-[acyl-carrier protein] + NADP+ <=> Acetoacetyl-[acp] + NADPH + H+ (R04533, EC 2.3.1.85). Catalysed by fatty acid synthase, animal type: 143896028.
Step 3: (3R)-3-Hydroxybutanoyl-[acyl-carrier protein] => But-2-enoyl-[acyl-carrier protein]. (3R)-3-Hydroxybutanoyl-[acyl-carrier protein] <=> But-2-enoyl-[acyl-carrier protein] + H2O (R04428, EC 2.3.1.85). Catalysed by fatty acid synthase, animal type: 143896028.
Step 4: But-2-enoyl-[acyl-carrier protein] => Butyryl-[acp]. Butyryl-[acp] + NADP+ <=> But-2-enoyl-[acyl-carrier protein] + NADPH + H+ (R04430, EC 2.3.1.85, 1.3.1.-). Catalysed by fatty acid synthase, animal type: 143896028; mitochondrial enoyl-[acyl-carrier protein] reductase / trans-2-enoyl-CoA reductase: 143896356.
Step 5: Butyryl-[acp] + Malonyl-[acyl-carrier protein] => 3-Oxohexanoyl-[acp]. Butyryl-[acp] + Malonyl-[acyl-carrier protein] <=> 3-Oxohexanoyl-[acp] + CO2 + Acyl-carrier protein (R04952, EC 2.3.1.179, 2.3.1.85). Catalysed by fatty acid synthase, animal type: 143896028; 3-oxoacyl-[acyl-carrier-protein] synthase II: 143898387.
Step 6: 3-Oxohexanoyl-[acp] => (3R)-3-Hydroxyhexanoyl-[acyl-carrier protein]. (3R)-3-Hydroxyhexanoyl-[acyl-carrier protein] + NADP+ <=> 3-Oxohexanoyl-[acp] + NADPH + H+ (R04953, EC 2.3.1.85). Catalysed by fatty acid synthase, animal type: 143896028.
Step 7: (3R)-3-Hydroxyhexanoyl-[acyl-carrier protein] => trans-Hex-2-enoyl-[acp]. (3R)-3-Hydroxyhexanoyl-[acyl-carrier protein] <=> trans-Hex-2-enoyl-[acp] + H2O (R04954, EC 2.3.1.85). Catalysed by fatty acid synthase, animal type: 143896028.
Step 8: trans-Hex-2-enoyl-[acp] => Hexanoyl-[acp]. Hexanoyl-[acp] + NADP+ <=> trans-Hex-2-enoyl-[acp] + NADPH + H+ (R04956, EC 2.3.1.85, 1.3.1.-). Catalysed by fatty acid synthase, animal type: 143896028; mitochondrial enoyl-[acyl-carrier protein] reductase / trans-2-enoyl-CoA reductase: 143896356.
Step 9: Hexanoyl-[acp] + Malonyl-[acyl-carrier protein] => 3-Oxooctanoyl-[acp]. Hexanoyl-[acp] + Malonyl-[acyl-carrier protein] <=> 3-Oxooctanoyl-[acp] + CO2 + Acyl-carrier protein (R04957, EC 2.3.1.179, 2.3.1.85). Catalysed by fatty acid synthase, animal type: 143896028; 3-oxoacyl-[acyl-carrier-protein] synthase II: 143898387.
Step 10: 3-Oxooctanoyl-[acp] => (3R)-3-Hydroxyoctanoyl-[acyl-carrier protein]. (3R)-3-Hydroxyoctanoyl-[acyl-carrier protein] + NADP+ <=> 3-Oxooctanoyl-[acp] + NADPH + H+ (R04536, EC 2.3.1.85). Catalysed by fatty acid synthase, animal type: 143896028.
Step 11: (3R)-3-Hydroxyoctanoyl-[acyl-carrier protein] => trans-Oct-2-enoyl-[acp]. (3R)-3-Hydroxyoctanoyl-[acyl-carrier protein] <=> trans-Oct-2-enoyl-[acp] + H2O (R04537, EC 2.3.1.85). Catalysed by fatty acid synthase, animal type: 143896028.
Step 12: trans-Oct-2-enoyl-[acp] => Octanoyl-[acp]. Octanoyl-[acp] + NADP+ <=> trans-Oct-2-enoyl-[acp] + NADPH + H+ (R04959, EC 2.3.1.85, 1.3.1.-). Catalysed by fatty acid synthase, animal type: 143896028; mitochondrial enoyl-[acyl-carrier protein] reductase / trans-2-enoyl-CoA reductase: 143896356.
Step 13: Octanoyl-[acp] + Malonyl-[acyl-carrier protein] => 3-Oxodecanoyl-[acp]. Octanoyl-[acp] + Malonyl-[acyl-carrier protein] <=> 3-Oxodecanoyl-[acp] + CO2 + Acyl-carrier protein (R04960, EC 2.3.1.179, 2.3.1.85). Catalysed by fatty acid synthase, animal type: 143896028; 3-oxoacyl-[acyl-carrier-protein] synthase II: 143898387.
Step 14: 3-Oxodecanoyl-[acp] => (3R)-3-Hydroxydecanoyl-[acyl-carrier protein]. (3R)-3-Hydroxydecanoyl-[acyl-carrier protein] + NADP+ <=> 3-Oxodecanoyl-[acp] + NADPH (R04534, EC 2.3.1.85). Catalysed by fatty acid synthase, animal type: 143896028.
Step 15: (3R)-3-Hydroxydecanoyl-[acyl-carrier protein] => trans-Dec-2-enoyl-[acp]. (3R)-3-Hydroxydecanoyl-[acyl-carrier protein] <=> trans-Dec-2-enoyl-[acp] + H2O (R04535, EC 2.3.1.85). Catalysed by fatty acid synthase, animal type: 143896028.
Step 16: trans-Dec-2-enoyl-[acp] => Decanoyl-[acp]. Decanoyl-[acp] + NADP+ <=> trans-Dec-2-enoyl-[acp] + NADPH + H+ (R04962, EC 2.3.1.85, 1.3.1.-). Catalysed by fatty acid synthase, animal type: 143896028; mitochondrial enoyl-[acyl-carrier protein] reductase / trans-2-enoyl-CoA reductase: 143896356.
Step 17: Decanoyl-[acp] + Malonyl-[acyl-carrier protein] => 3-Oxododecanoyl-[acp]. Decanoyl-[acp] + Malonyl-[acyl-carrier protein] <=> 3-Oxododecanoyl-[acp] + CO2 + Acyl-carrier protein (R04963, EC 2.3.1.179, 2.3.1.85). Catalysed by fatty acid synthase, animal type: 143896028; 3-oxoacyl-[acyl-carrier-protein] synthase II: 143898387.
Step 18: 3-Oxododecanoyl-[acp] => (3R)-3-Hydroxydodecanoyl-[acyl-carrier protein]. (3R)-3-Hydroxydodecanoyl-[acyl-carrier protein] + NADP+ <=> 3-Oxododecanoyl-[acp] + NADPH + H+ (R04964, EC 2.3.1.85). Catalysed by fatty acid synthase, animal type: 143896028.
Step 19: (3R)-3-Hydroxydodecanoyl-[acyl-carrier protein] => trans-Dodec-2-enoyl-[acp]. (3R)-3-Hydroxydodecanoyl-[acyl-carrier protein] <=> trans-Dodec-2-enoyl-[acp] + H2O (R04965, EC 2.3.1.85). Catalysed by fatty acid synthase, animal type: 143896028.
Step 20: trans-Dodec-2-enoyl-[acp] => Dodecanoyl-[acyl-carrier protein]. Dodecanoyl-[acyl-carrier protein] + NADP+ <=> trans-Dodec-2-enoyl-[acp] + NADPH + H+ (R04725, EC 2.3.1.85, 1.3.1.-). Catalysed by fatty acid synthase, animal type: 143896028; mitochondrial enoyl-[acyl-carrier protein] reductase / trans-2-enoyl-CoA reductase: 143896356.
Step 21: Dodecanoyl-[acyl-carrier protein] + Malonyl-[acyl-carrier protein] => 3-Oxotetradecanoyl-[acp]. Dodecanoyl-[acyl-carrier protein] + Malonyl-[acyl-carrier protein] <=> 3-Oxotetradecanoyl-[acp] + CO2 + Acyl-carrier protein (R04726, EC 2.3.1.179, 2.3.1.85). Catalysed by fatty acid synthase, animal type: 143896028; 3-oxoacyl-[acyl-carrier-protein] synthase II: 143898387.
Step 22: 3-Oxotetradecanoyl-[acp] => (3R)-3-Hydroxytetradecanoyl-[acyl-carrier protein]. (3R)-3-Hydroxytetradecanoyl-[acyl-carrier protein] + NADP+ <=> 3-Oxotetradecanoyl-[acp] + NADPH + H+ (R04566, EC 2.3.1.85). Catalysed by fatty acid synthase, animal type: 143896028.
Step 23: (3R)-3-Hydroxytetradecanoyl-[acyl-carrier protein] => trans-Tetradec-2-enoyl-[acp]. (3R)-3-Hydroxytetradecanoyl-[acyl-carrier protein] <=> trans-Tetradec-2-enoyl-[acp] + H2O (R04568, EC 2.3.1.85). Catalysed by fatty acid synthase, animal type: 143896028.
Step 24: trans-Tetradec-2-enoyl-[acp] => Tetradecanoyl-[acp]. Tetradecanoyl-[acp] + NADP+ <=> trans-Tetradec-2-enoyl-[acp] + NADPH + H+ (R04967, EC 2.3.1.85, 1.3.1.-). Catalysed by fatty acid synthase, animal type: 143896028; mitochondrial enoyl-[acyl-carrier protein] reductase / trans-2-enoyl-CoA reductase: 143896356.
Step 25: Tetradecanoyl-[acp] + Malonyl-[acyl-carrier protein] => 3-Oxohexadecanoyl-[acp]. Tetradecanoyl-[acp] + Malonyl-[acyl-carrier protein] <=> 3-Oxohexadecanoyl-[acp] + CO2 + Acyl-carrier protein (R04968, EC 2.3.1.179, 2.3.1.85). Catalysed by fatty acid synthase, animal type: 143896028; 3-oxoacyl-[acyl-carrier-protein] synthase II: 143898387.
Step 26: 3-Oxohexadecanoyl-[acp] => (3R)-3-Hydroxypalmitoyl-[acyl-carrier protein]. (3R)-3-Hydroxypalmitoyl-[acyl-carrier protein] + NADP+ <=> 3-Oxohexadecanoyl-[acp] + NADPH + H+ (R04543, EC 2.3.1.85). Catalysed by fatty acid synthase, animal type: 143896028.
Step 27: (3R)-3-Hydroxypalmitoyl-[acyl-carrier protein] => trans-Hexadec-2-enoyl-[acp]. (3R)-3-Hydroxypalmitoyl-[acyl-carrier protein] <=> trans-Hexadec-2-enoyl-[acp] + H2O (R04544, EC 2.3.1.85). Catalysed by fatty acid synthase, animal type: 143896028.
Step 28: trans-Hexadec-2-enoyl-[acp] => Hexadecanoyl-[acp]. Hexadecanoyl-[acp] + NADP+ <=> trans-Hexadec-2-enoyl-[acp] + NADPH + H+ (R04970, EC 2.3.1.85, 1.3.1.-). Catalysed by fatty acid synthase, animal type: 143896028; mitochondrial enoyl-[acyl-carrier protein] reductase / trans-2-enoyl-CoA reductase: 143896356.

beta-Oxidation (module M00087, complete in this genome)
Step 1: Palmitoyl-CoA => trans-Hexadec-2-enoyl-CoA. Palmitoyl-CoA + FAD <=> trans-Hexadec-2-enoyl-CoA + FADH2 (R01279, EC 1.3.8.7, 1.3.8.9). Catalysed by acyl-CoA dehydrogenase: Mcad (143908697); very long chain acyl-CoA dehydrogenase: 143900678.
Step 2: trans-Hexadec-2-enoyl-CoA <=> (S)-3-Hydroxyhexadecanoyl-CoA. (S)-3-Hydroxyhexadecanoyl-CoA <=> trans-Hexadec-2-enoyl-CoA + H2O (R04738, EC 4.2.1.17). Catalysed by enoyl-CoA hydratase: Echs1 (143908633); enoyl-CoA hydratase / long-chain 3-hydroxyacyl-CoA dehydrogenase: Mtpalpha (143897728).
Step 3: (S)-3-Hydroxyhexadecanoyl-CoA <=> 3-Oxopalmitoyl-CoA. (S)-3-Hydroxyhexadecanoyl-CoA + NAD+ <=> 3-Oxopalmitoyl-CoA + NADH + H+ (R04737, EC 1.1.1.211). Catalysed by enoyl-CoA hydratase / long-chain 3-hydroxyacyl-CoA dehydrogenase: Mtpalpha.
Step 4: 3-Oxopalmitoyl-CoA <=> Tetradecanoyl-CoA + Acetyl-CoA. Tetradecanoyl-CoA + Acetyl-CoA <=> CoA + 3-Oxopalmitoyl-CoA (R03991, EC 2.3.1.16). Catalysed by acetyl-CoA acyltransferase 2: Yip2 (143897016); acetyl-CoA acyltransferase: Mtpbeta (143901225).
Step 5: Tetradecanoyl-CoA => trans-Tetradec-2-enoyl-CoA. Tetradecanoyl-CoA + FAD <=> trans-Tetradec-2-enoyl-CoA + FADH2 (R03990, EC 1.3.8.7, 1.3.8.9). Catalysed by acyl-CoA dehydrogenase: Mcad; very long chain acyl-CoA dehydrogenase: 143900678.
Step 6: trans-Tetradec-2-enoyl-CoA <=> (S)-3-Hydroxytetradecanoyl-CoA. (S)-3-Hydroxytetradecanoyl-CoA <=> trans-Tetradec-2-enoyl-CoA + H2O (R04740, EC 4.2.1.17). Catalysed by enoyl-CoA hydratase: Echs1; enoyl-CoA hydratase / long-chain 3-hydroxyacyl-CoA dehydrogenase: Mtpalpha.
Step 7: (S)-3-Hydroxytetradecanoyl-CoA <=> 3-Oxotetradecanoyl-CoA. (S)-3-Hydroxytetradecanoyl-CoA + NAD+ <=> 3-Oxotetradecanoyl-CoA + NADH (R04739, EC 1.1.1.211). Catalysed by enoyl-CoA hydratase / long-chain 3-hydroxyacyl-CoA dehydrogenase: Mtpalpha.
Step 8: 3-Oxotetradecanoyl-CoA <=> Lauroyl-CoA + Acetyl-CoA. Lauroyl-CoA + Acetyl-CoA <=> CoA + 3-Oxotetradecanoyl-CoA (R03858, EC 2.3.1.16). Catalysed by acetyl-CoA acyltransferase 2: Yip2; acetyl-CoA acyltransferase: Mtpbeta.
Step 9: Lauroyl-CoA => 2-trans-Dodecenoyl-CoA. Lauroyl-CoA + FAD <=> 2-trans-Dodecenoyl-CoA + FADH2 (R03857, EC 1.3.8.7). Catalysed by acyl-CoA dehydrogenase: Mcad.
Step 10: 2-trans-Dodecenoyl-CoA <=> (S)-3-Hydroxydodecanoyl-CoA. (S)-3-Hydroxydodecanoyl-CoA <=> 2-trans-Dodecenoyl-CoA + H2O (R04170, EC 4.2.1.17). Catalysed by enoyl-CoA hydratase: Echs1; enoyl-CoA hydratase / long-chain 3-hydroxyacyl-CoA dehydrogenase: Mtpalpha.
Step 11: (S)-3-Hydroxydodecanoyl-CoA <=> 3-Oxododecanoyl-CoA. (S)-3-Hydroxydodecanoyl-CoA + NAD+ <=> 3-Oxododecanoyl-CoA + NADH + H+ (R04741, EC 1.1.1.211). Catalysed by enoyl-CoA hydratase / long-chain 3-hydroxyacyl-CoA dehydrogenase: Mtpalpha.
Step 12: 3-Oxododecanoyl-CoA <=> Decanoyl-CoA + Acetyl-CoA. Decanoyl-CoA + Acetyl-CoA <=> CoA + 3-Oxododecanoyl-CoA (R04742, EC 2.3.1.16). Catalysed by acetyl-CoA acyltransferase 2: Yip2; acetyl-CoA acyltransferase: Mtpbeta.
Step 13: Decanoyl-CoA => trans-Dec-2-enoyl-CoA. Decanoyl-CoA + FAD <=> trans-Dec-2-enoyl-CoA + FADH2 (R04754, EC 1.3.8.7). Catalysed by acyl-CoA dehydrogenase: Mcad.
Step 14: trans-Dec-2-enoyl-CoA <=> (S)-Hydroxydecanoyl-CoA. (S)-Hydroxydecanoyl-CoA <=> trans-Dec-2-enoyl-CoA + H2O (R04744, EC 4.2.1.17). Catalysed by enoyl-CoA hydratase: Echs1; enoyl-CoA hydratase / long-chain 3-hydroxyacyl-CoA dehydrogenase: Mtpalpha.
Step 15: (S)-Hydroxydecanoyl-CoA <=> 3-Oxodecanoyl-CoA. (S)-Hydroxydecanoyl-CoA + NAD+ <=> 3-Oxodecanoyl-CoA + NADH + H+ (R04743, EC 1.1.1.211). Catalysed by enoyl-CoA hydratase / long-chain 3-hydroxyacyl-CoA dehydrogenase: Mtpalpha.
Step 16: 3-Oxodecanoyl-CoA <=> Octanoyl-CoA + Acetyl-CoA. Octanoyl-CoA + Acetyl-CoA <=> CoA + 3-Oxodecanoyl-CoA (R03778, EC 2.3.1.16). Catalysed by acetyl-CoA acyltransferase 2: Yip2; acetyl-CoA acyltransferase: Mtpbeta.
Step 17: Octanoyl-CoA => trans-Oct-2-enoyl-CoA. Octanoyl-CoA + FAD <=> trans-Oct-2-enoyl-CoA + FADH2 (R03777, EC 1.3.8.7). Catalysed by acyl-CoA dehydrogenase: Mcad.
Step 18: trans-Oct-2-enoyl-CoA <=> (S)-3-Hydroxyoctanoyl-CoA. (S)-3-Hydroxyoctanoyl-CoA <=> trans-Oct-2-enoyl-CoA + H2O (R04746, EC 4.2.1.17). Catalysed by enoyl-CoA hydratase: Echs1; enoyl-CoA hydratase / long-chain 3-hydroxyacyl-CoA dehydrogenase: Mtpalpha.
Step 19: (S)-3-Hydroxyoctanoyl-CoA <=> 3-Oxooctanoyl-CoA. (S)-3-Hydroxyoctanoyl-CoA + NAD+ <=> 3-Oxooctanoyl-CoA + NADH + H+ (R04745, EC 1.1.1.211). Catalysed by enoyl-CoA hydratase / long-chain 3-hydroxyacyl-CoA dehydrogenase: Mtpalpha.
Step 20: 3-Oxooctanoyl-CoA <=> Hexanoyl-CoA + Acetyl-CoA. Hexanoyl-CoA + Acetyl-CoA <=> CoA + 3-Oxooctanoyl-CoA (R04747, EC 2.3.1.16). Catalysed by acetyl-CoA acyltransferase 2: Yip2; acetyl-CoA acyltransferase: Mtpbeta.
Step 21: Hexanoyl-CoA => trans-Hex-2-enoyl-CoA. Hexanoyl-CoA + FAD <=> trans-Hex-2-enoyl-CoA + FADH2 (R04751, EC 1.3.8.1, 1.3.8.7). Catalysed by butyryl-CoA dehydrogenase: Arc42 (143906012); acyl-CoA dehydrogenase: Mcad.
Step 22: trans-Hex-2-enoyl-CoA <=> (S)-Hydroxyhexanoyl-CoA. (S)-Hydroxyhexanoyl-CoA <=> trans-Hex-2-enoyl-CoA + H2O (R04749, EC 4.2.1.17). Catalysed by enoyl-CoA hydratase: Echs1; enoyl-CoA hydratase / long-chain 3-hydroxyacyl-CoA dehydrogenase: Mtpalpha.
Step 23: (S)-Hydroxyhexanoyl-CoA <=> 3-Oxohexanoyl-CoA. (S)-Hydroxyhexanoyl-CoA + NAD+ <=> 3-Oxohexanoyl-CoA + NADH + H+ (R04748, EC 1.1.1.211). Catalysed by enoyl-CoA hydratase / long-chain 3-hydroxyacyl-CoA dehydrogenase: Mtpalpha.
Step 24: 3-Oxohexanoyl-CoA <=> Butanoyl-CoA + Acetyl-CoA. Acetyl-CoA + Butanoyl-CoA <=> CoA + 3-Oxohexanoyl-CoA (R01177, EC 2.3.1.16, 2.3.1.9). Catalysed by acetyl-CoA C-acetyltransferase: Acat1 (143894618), Acat2 (143908296); acetyl-CoA acyltransferase 2: Yip2; acetyl-CoA acyltransferase: Mtpbeta.
Step 25: Butanoyl-CoA <=> Crotonoyl-CoA. Butanoyl-CoA + FAD <=> FADH2 + Crotonoyl-CoA (R01175, EC 1.3.8.1, 1.3.8.7). Catalysed by butyryl-CoA dehydrogenase: Arc42; acyl-CoA dehydrogenase: Mcad.
Step 26: Crotonoyl-CoA <=> (S)-3-Hydroxybutanoyl-CoA. (S)-3-Hydroxybutanoyl-CoA <=> Crotonoyl-CoA + H2O (R03026, EC 4.2.1.17). Catalysed by enoyl-CoA hydratase: Echs1; enoyl-CoA hydratase / long-chain 3-hydroxyacyl-CoA dehydrogenase: Mtpalpha.
Step 27: (S)-3-Hydroxybutanoyl-CoA <=> Acetoacetyl-CoA. Reaction R01975.
Step 28: Acetoacetyl-CoA <=> Acetyl-CoA. 2 Acetyl-CoA <=> CoA + Acetoacetyl-CoA (R00238, EC 2.3.1.16, 2.3.1.9). Catalysed by acetyl-CoA C-acetyltransferase: Acat1, Acat2; acetyl-CoA acyltransferase 2: Yip2; acetyl-CoA acyltransferase: Mtpbeta.

Fatty acid elongation in mitochondria (module M00085, complete in this genome)
Step 1: Acyl-CoA + Acetyl-CoA => 3-Oxoacyl-CoA. Acyl-CoA + Acetyl-CoA <=> CoA + 3-Oxoacyl-CoA (R00391, EC 2.3.1.16). Catalysed by acetyl-CoA acyltransferase 2: Yip2; acetyl-CoA acyltransferase: Mtpbeta.
Step 2: 3-Oxoacyl-CoA => (3S)-3-Hydroxyacyl-CoA. (3S)-3-Hydroxyacyl-CoA + NAD+ <=> 3-Oxoacyl-CoA + NADH + H+ (R01778, EC 1.1.1.211). Catalysed by enoyl-CoA hydratase / long-chain 3-hydroxyacyl-CoA dehydrogenase: Mtpalpha.
Step 3: (3S)-3-Hydroxyacyl-CoA => trans-2,3-Dehydroacyl-CoA. (3S)-3-Hydroxyacyl-CoA <=> trans-2,3-Dehydroacyl-CoA + H2O (R02685, EC 4.2.1.17). Catalysed by enoyl-CoA hydratase: Echs1; enoyl-CoA hydratase / long-chain 3-hydroxyacyl-CoA dehydrogenase: Mtpalpha.
Step 4: trans-2,3-Dehydroacyl-CoA => Acyl-CoA. Acyl-CoA + NADP+ <=> trans-2,3-Dehydroacyl-CoA + NADPH + H+ (R07162, EC 1.3.1.38). Catalysed by mitochondrial enoyl-[acyl-carrier protein] reductase / trans-2-enoyl-CoA reductase: 143896356.
Step 5: From the substrate of step 1: Butanoyl-CoA + Acetyl-CoA <=> 3-Oxohexanoyl-CoA. Reaction R01177 (Acat1, Acat2, Yip2, Mtpbeta), as in step 24 of module M00087.
Step 6: 3-Oxohexanoyl-CoA <=> (S)-Hydroxyhexanoyl-CoA. Reaction R04748 (Mtpalpha), as in step 23 of module M00087.
Step 7: (S)-Hydroxyhexanoyl-CoA <=> trans-Hex-2-enoyl-CoA. Reaction R04749 (Echs1, Mtpalpha), as in step 22 of module M00087.
Step 8: trans-Hex-2-enoyl-CoA => Hexanoyl-CoA. trans-Hex-2-enoyl-CoA + NADPH + H+ <=> Hexanoyl-CoA + NADP+ (R06985, EC 1.3.1.38). Catalysed by mitochondrial enoyl-[acyl-carrier protein] reductase / trans-2-enoyl-CoA reductase: 143896356.
Step 9: Hexanoyl-CoA + Acetyl-CoA <=> 3-Oxooctanoyl-CoA. Reaction R04747 (Yip2, Mtpbeta), as in step 20 of module M00087.
Step 10: 3-Oxooctanoyl-CoA <=> (S)-3-Hydroxyoctanoyl-CoA. Reaction R04745 (Mtpalpha), as in step 19 of module M00087.
Step 11: (S)-3-Hydroxyoctanoyl-CoA <=> trans-Oct-2-enoyl-CoA. Reaction R04746 (Echs1, Mtpalpha), as in step 18 of module M00087.
Step 12: trans-Oct-2-enoyl-CoA => Octanoyl-CoA. Octanoyl-CoA + NADP+ <=> trans-Oct-2-enoyl-CoA + NADPH + H+ (R03776, EC 1.3.1.38). Catalysed by mitochondrial enoyl-[acyl-carrier protein] reductase / trans-2-enoyl-CoA reductase: 143896356.
Step 13: Octanoyl-CoA + Acetyl-CoA <=> 3-Oxodecanoyl-CoA. Reaction R03778 (Yip2, Mtpbeta), as in step 16 of module M00087.
Step 14: 3-Oxodecanoyl-CoA <=> (S)-Hydroxydecanoyl-CoA. Reaction R04743 (Mtpalpha), as in step 15 of module M00087.
Step 15: (S)-Hydroxydecanoyl-CoA <=> trans-Dec-2-enoyl-CoA. Reaction R04744 (Echs1, Mtpalpha), as in step 14 of module M00087.
Step 16: trans-Dec-2-enoyl-CoA => Decanoyl-CoA. Decanoyl-CoA + NADP+ <=> trans-Dec-2-enoyl-CoA + NADPH + H+ (R04753, EC 1.3.1.38). Catalysed by mitochondrial enoyl-[acyl-carrier protein] reductase / trans-2-enoyl-CoA reductase: 143896356.
Step 17: Decanoyl-CoA + Acetyl-CoA <=> 3-Oxododecanoyl-CoA. Reaction R04742 (Yip2, Mtpbeta), as in step 12 of module M00087.
Step 18: 3-Oxododecanoyl-CoA <=> (S)-3-Hydroxydodecanoyl-CoA. Reaction R04741 (Mtpalpha), as in step 11 of module M00087.
Step 19: (S)-3-Hydroxydodecanoyl-CoA <=> 2-trans-Dodecenoyl-CoA. Reaction R04170 (Echs1, Mtpalpha), as in step 10 of module M00087.
Step 20: 2-trans-Dodecenoyl-CoA => Lauroyl-CoA. Lauroyl-CoA + NADP+ <=> 2-trans-Dodecenoyl-CoA + NADPH + H+ (R03856, EC 1.3.1.38). Catalysed by mitochondrial enoyl-[acyl-carrier protein] reductase / trans-2-enoyl-CoA reductase: 143896356.
Step 21: Lauroyl-CoA + Acetyl-CoA <=> 3-Oxotetradecanoyl-CoA. Reaction R03858 (Yip2, Mtpbeta), as in step 8 of module M00087.
Step 22: 3-Oxotetradecanoyl-CoA <=> (S)-3-Hydroxytetradecanoyl-CoA. Reaction R04739 (Mtpalpha), as in step 7 of module M00087.
Step 23: (S)-3-Hydroxytetradecanoyl-CoA <=> trans-Tetradec-2-enoyl-CoA. Reaction R04740 (Echs1, Mtpalpha), as in step 6 of module M00087.
Step 24: trans-Tetradec-2-enoyl-CoA => Tetradecanoyl-CoA. Tetradecanoyl-CoA + NADP+ <=> trans-Tetradec-2-enoyl-CoA + NADPH + H+ (R03989, EC 1.3.1.38). Catalysed by mitochondrial enoyl-[acyl-carrier protein] reductase / trans-2-enoyl-CoA reductase: 143896356.
Step 25: Tetradecanoyl-CoA + Acetyl-CoA <=> 3-Oxopalmitoyl-CoA. Reaction R03991 (Yip2, Mtpbeta), as in step 4 of module M00087.
Step 26: 3-Oxopalmitoyl-CoA <=> (S)-3-Hydroxyhexadecanoyl-CoA. Reaction R04737 (Mtpalpha), as in step 3 of module M00087.
Step 27: (S)-3-Hydroxyhexadecanoyl-CoA <=> trans-Hexadec-2-enoyl-CoA. Reaction R04738 (Echs1, Mtpalpha), as in step 2 of module M00087.
Step 28: trans-Hexadec-2-enoyl-CoA => Palmitoyl-CoA. Palmitoyl-CoA + NADP+ <=> trans-Hexadec-2-enoyl-CoA + NADPH + H+ (R01278, EC 1.3.1.38). Catalysed by mitochondrial enoyl-[acyl-carrier protein] reductase / trans-2-enoyl-CoA reductase: 143896356.

Fatty acid biosynthesis, initiation (module M00082, complete in this genome)
Step 1: Acetyl-CoA => Malonyl-CoA. ATP + Acetyl-CoA + HCO3- <=> ADP + Orthophosphate + Malonyl-CoA (R00742, EC 6.4.1.2). Catalysed by acetyl-CoA carboxylase / biotin carboxylase 1: Acc (143902015).
Step 2: Malonyl-CoA => Malonyl-[acyl-carrier protein]. Malonyl-CoA + Acyl-carrier protein <=> CoA + Malonyl-[acyl-carrier protein] (R01626, EC 2.3.1.85). Catalysed by fatty acid synthase, animal type: 143896028.
Step 3: From the substrate of step 1: Acetyl-CoA => Acetyl-[acyl-carrier protein]. Acetyl-CoA + Acyl-carrier protein <=> CoA + Acetyl-[acyl-carrier protein] (R01624, EC 2.3.1.85). Catalysed by fatty acid synthase, animal type: 143896028.
Step 4: Acetyl-[acyl-carrier protein] + Malonyl-[acyl-carrier protein] => Acetoacetyl-[acp]. Reaction R04355 (143896028, 143898387), as in step 1 of module M00083.

beta-Oxidation, peroxisome, VLCFA (module M00861, partly present)
Step 1: (6Z,9Z,12Z,15Z,18Z,21Z)-Tetracosahexaenoyl-CoA => (2E,6Z,9Z,12Z,15Z,18Z,21Z)-Tetracosaheptaenoyl-CoA. Reaction R07934.
Step 2: (2E,6Z,9Z,12Z,15Z,18Z,21Z)-Tetracosaheptaenoyl-CoA => (3R,6Z,9Z,12Z,15Z,18Z,21Z)-3-Hydroxytetracosahexaenoyl-CoA. (3R,6Z,9Z,12Z,15Z,18Z,21Z)-3-Hydroxytetracosahexaenoyl-CoA <=> (2E,6Z,9Z,12Z,15Z,18Z,21Z)-Tetracosaheptaenoyl-CoA + H2O (R07935, EC 4.2.1.119). Catalysed by (3R)-3-hydroxyacyl-CoA dehydrogenase / 3a,7a,12a-trihydroxy-5b-cholest-24-enoyl-CoA hydratase / enoyl-CoA hydratase 2: Mfe2 (143905512).
Step 3: (3R,6Z,9Z,12Z,15Z,18Z,21Z)-3-Hydroxytetracosahexaenoyl-CoA => (6Z,9Z,12Z,15Z,18Z,21Z)-3-Oxotetracosahexaenoyl-CoA. (3R,6Z,9Z,12Z,15Z,18Z,21Z)-3-Hydroxytetracosahexaenoyl-CoA + NAD+ <=> (6Z,9Z,12Z,15Z,18Z,21Z)-3-Oxotetracosahexaenoyl-CoA + NADH + H+ (R07936, EC 1.1.1.-). Catalysed by (3R)-3-hydroxyacyl-CoA dehydrogenase / 3a,7a,12a-trihydroxy-5b-cholest-24-enoyl-CoA hydratase / enoyl-CoA hydratase 2: Mfe2.
Step 4: (6Z,9Z,12Z,15Z,18Z,21Z)-3-Oxotetracosahexaenoyl-CoA => (4Z,7Z,10Z,13Z,16Z,19Z)-Docosahexaenoyl-CoA. (4Z,7Z,10Z,13Z,16Z,19Z)-Docosahexaenoyl-CoA + Acetyl-CoA <=> CoA + (6Z,9Z,12Z,15Z,18Z,21Z)-3-Oxotetracosahexaenoyl-CoA (R07937, EC 2.3.1.176). Catalysed by sterol carrier protein 2: Scpx (143902532).
Step 5: New starting compound: (6Z,9Z,12Z,15Z,18Z)-Tetracosapentaenoyl-CoA => (2E,6Z,9Z,12Z,15Z,18Z)-Tetracosahexaenoyl-CoA. Reaction R07950.
Step 6: (2E,6Z,9Z,12Z,15Z,18Z)-Tetracosahexaenoyl-CoA => (3R,6Z,9Z,12Z,15Z,18Z)-3-Hydroxytetracosapentaenoyl-CoA. (3R,6Z,9Z,12Z,15Z,18Z)-3-Hydroxytetracosapentaenoyl-CoA <=> (2E,6Z,9Z,12Z,15Z,18Z)-Tetracosahexaenoyl-CoA + H2O (R07951, EC 4.2.1.119). Catalysed by (3R)-3-hydroxyacyl-CoA dehydrogenase / 3a,7a,12a-trihydroxy-5b-cholest-24-enoyl-CoA hydratase / enoyl-CoA hydratase 2: Mfe2.
Step 7: (3R,6Z,9Z,12Z,15Z,18Z)-3-Hydroxytetracosapentaenoyl-CoA => (6Z,9Z,12Z,15Z,18Z)-3-Oxotetracosapentaenoyl-CoA. (3R,6Z,9Z,12Z,15Z,18Z)-3-Hydroxytetracosapentaenoyl-CoA + NAD+ <=> (6Z,9Z,12Z,15Z,18Z)-3-Oxotetracosapentaenoyl-CoA + NADH + H+ (R07952, EC 1.1.1.-). Catalysed by (3R)-3-hydroxyacyl-CoA dehydrogenase / 3a,7a,12a-trihydroxy-5b-cholest-24-enoyl-CoA hydratase / enoyl-CoA hydratase 2: Mfe2.
Step 8: (6Z,9Z,12Z,15Z,18Z)-3-Oxotetracosapentaenoyl-CoA => (4Z,7Z,10Z,13Z,16Z)-Docosapentaenoyl-CoA. (4Z,7Z,10Z,13Z,16Z)-Docosapentaenoyl-CoA + Acetyl-CoA <=> CoA + (6Z,9Z,12Z,15Z,18Z)-3-Oxotetracosapentaenoyl-CoA (R07953, EC 2.3.1.176). Catalysed by sterol carrier protein 2: Scpx.

Further reactions
  Hexadecanoic acid => Palmitoyl-CoA. ATP + Hexadecanoic acid + CoA <=> AMP + Palmitoyl-CoA + Diphosphate (R01280, EC 6.2.1.3). Catalysed by long-chain-fatty-acid---CoA ligase: 143901181; long-chain-fatty-acid---CoA ligase: Bgm (143904802).
  Hexadecanoyl-[acp] => Hexadecanoic acid. Hexadecanoyl-[acp] + H2O <=> Acyl-carrier protein + Hexadecanoic acid (R01706, EC 2.3.1.85). Catalysed by fatty acid synthase, animal type: 143896028.
  Hexadecanoyl-[acp] => 3-Oxostearoyl-[acp]. Hexadecanoyl-[acp] + Malonyl-[acyl-carrier protein] <=> 3-Oxostearoyl-[acp] + Acyl-carrier protein + CO2 (R07762, EC 2.3.1.179, 2.3.1.199). Catalysed by 3-oxoacyl-[acyl-carrier-protein] synthase II: 143898387; elongation of very long chain fatty acids protein 6: 143901791.
  Palmitoyl-CoA => Hexadecanoic acid. Palmitoyl-CoA + H2O <=> CoA + Hexadecanoic acid (R01274, EC 3.1.2.22). Catalysed by palmitoyl-protein thioesterase: Ppt1 (143900791).
  Palmitoyl-CoA => 3-Oxostearoyl-CoA. Malonyl-CoA + Palmitoyl-CoA <=> 3-Oxostearoyl-CoA + CoA + CO2 (R07758, EC 2.3.1.199). Catalysed by elongation of very long chain fatty acids protein 6: 143901791.
  3-Hydroxyoctadecanoyl-CoA => (2E)-Octadecenoyl-CoA. 3-Hydroxyoctadecanoyl-CoA <=> (2E)-Octadecenoyl-CoA + H2O (R07760, EC 4.2.1.134). Catalysed by very-long-chain (3R)-3-hydroxyacyl-CoA dehydratase: Hacd2 (143896173), Hacd1 (143903953).
  (2E)-Octadecenoyl-CoA => Stearoyl-CoA. (2E)-Octadecenoyl-CoA + NADPH + H+ <=> Stearoyl-CoA + NADP+ (R07761, EC 1.3.1.93). Catalysed by very-long-chain enoyl-CoA reductase: 143906377.
  L-Palmitoylcarnitine => Palmitoyl-CoA. Palmitoyl-CoA + L-Carnitine <=> CoA + L-Palmitoylcarnitine (R01923, EC 2.3.1.21). Catalysed by carnitine O-palmitoyltransferase 1, liver isoform: Whd (143896653); carnitine O-palmitoyltransferase 2: Cpt2 (143895996).

Other genes on the map
  143893987: elongation of very long chain fatty acids protein 4 [K10249; EC 2.3.1.199]
  143899602: very long chain fatty acid elongase 7 [K10250; EC 2.3.1.199]
  143900336: very long chain fatty acid elongase AAEL008004-like [K10250; EC 2.3.1.199]
  143900637: 17beta-estradiol 17-dehydrogenase / 3alpha(17beta)-hydroxysteroid dehydrogenase (NAD+) / 3-oxoacyl-[acyl-carrier protein] reductase alpha subunit [K13370; EC 1.1.1.62, 1.1.1.239]

Modules complete in this genome
  beta-Oxidation, acyl-CoA synthesis (M00086)
  Fatty acid biosynthesis, initiation (M00082)
  Fatty acid biosynthesis, elongation (M00083)
  Fatty acid elongation in mitochondria (M00085)
  beta-Oxidation (M00087)
